CAG-269_sp904419495 (ParkinsonLab/Chicken_microbiome): L-proline degradation I
Organism: an organism or community that the file does not name
6 reactions and 1 gene.

reaction | equation | compartment | EC | gene rule | PMID
L-Glutamate 5-semialdehyde:NAD+ oxidoreductase | H2O + NAD + L-Glutamate5-semialdehyde → 2 H+ + NADH + L-Glutamate | cytosol | 1.2.1.88, 1.5.1.12 | k141_285_1453_29 | -
(S)-1-pyrroline-5-carboxylate:NAD+ oxidoreductase | 2 H2O + NAD + 1-Pyrroline-5-carboxylate → H+ + NADH + L-Glutamate | cytosol | 1.2.1.88, 1.5.1.12 | k141_285_1453_29 | -
(S)-1-pyrroline-5-carboxylate:NADP+ oxidoreductase | 2 H2O + NADP + 1-Pyrroline-5-carboxylate → H+ + L-Glutamate + NADPH | cytosol | 1.2.1.88, 1.5.1.12 | k141_285_1453_29 | -
L-1-Pyrroline-3-hydroxy-5-carboxylate:NAD+ oxidoreductase | 2 H2O + NAD + 3-Hydroxy-L-1-pyrroline-5-carboxylate ⇌ H+ + NADH + 4-Hydroxy-L-glutamate | cytosol | 1.2.1.88, 1.5.1.12 | k141_285_1453_29 | -
L-1-Pyrroline-3-hydroxy-5-carboxylate:NADP+ oxidoreductase | 2 H2O + NADP + 3-Hydroxy-L-1-pyrroline-5-carboxylate ⇌ H+ + NADPH + 4-Hydroxy-L-glutamate | cytosol | 1.2.1.88, 1.5.1.12 | k141_285_1453_29 | -
L-erythro-4-Hydroxyglutamate:NAD+ oxidoreductase | 2 H+ + NADH + 4-Hydroxy-L-glutamate ⇌ H2O + NAD + L-4-Hydroxyglutamatesemialdehyde | cytosol | 1.2.1.88, 1.5.1.12 | k141_285_1453_29 | -